A KEGG organism pathway
Organism: Marinobacter sp. Arc7-DN-1 (Prokaryotes > Bacteria > other Gammaproteobacteria > Marinobacter)
Genes are placed on KEGG's reference pathway by orthology. The organism may not use every step.

Reactions:
* L-Tyrosine <=> 3-(4-Hydroxyphenyl)pyruvate. L-Tyrosine + 2-Oxoglutarate <=> 3-(4-Hydroxyphenyl)pyruvate + L-Glutamate (R00734, EC 2.6.1.1, 2.6.1.9). Catalysed by aspartate aminotransferase: D0851_00300, D0851_10370; histidinol-phosphate aminotransferase: D0851_00255, D0851_05725.
* Succinate semialdehyde => Succinate. Succinate semialdehyde + NAD+ + H2O <=> Succinate + NADH + H+ (R00713, EC 1.2.1.16). Catalysed by succinate-semialdehyde dehydrogenase / glutarate-semialdehyde dehydrogenase: D0851_01320, D0851_08795, D0851_11050.
* Succinate semialdehyde => Succinate. Succinate semialdehyde + NADP+ + H2O <=> Succinate + NADPH + H+ (R00714, EC 1.2.1.16, 1.2.1.79). Catalysed by succinate-semialdehyde dehydrogenase / glutarate-semialdehyde dehydrogenase: D0851_01320, D0851_08795, D0851_11050.
* 3,4-Dihydroxyphenylethyleneglycol <=> 3,4-Dihydroxymandelaldehyde. 3,4-Dihydroxyphenylethyleneglycol + NAD+ <=> 3,4-Dihydroxymandelaldehyde + NADH + H+ (R04880, EC 1.1.1.1). Catalysed by S-(hydroxymethyl)glutathione dehydrogenase / alcohol dehydrogenase: D0851_14115.

Name of this pathway: Tyrosine metabolism - Marinobacter sp. Arc7-DN-1
KEGG pathway mara00350
Class: Metabolism > Amino acid metabolism
